# Viral life cycle - HIV-1 - Salmonella enterica subsp. enterica serovar Typhi P-stx-12
KEGG pathway sex03250
Organism: Salmonella enterica subsp. enterica serovar Typhi P-stx-12 (Prokaryotes > Bacteria > Enterobacteria > Salmonella)
Derived from the reference map by orthology, which does not show that the pathway is active here.
Only part of this genome's gene assignments is listed here.
Class: Genetic Information Processing > Information processing in viruses

Genes
  STBHUCCB_42670: Peptidyl-prolyl cis-trans isomerase A [K03767; EC 5.2.1.8]
